Valine, leucine and isoleucine biosynthesis in Porphyromonas somerae (metagenomic species pangenome msp_1158)
Subsystem of Gut microbiome atlas model msp_1158, a genome-scale metabolic model of Porphyromonas somerae (metagenomic species pangenome msp_1158). It holds 5 reactions.
The model file names no subsystems; reactions are grouped by the subsystem or pathway that their identifiers have in BiGG, VMH, KEGG or MetaCyc, so a group may be only a fragment of its pathway.

reaction | equation | compartment | EC | gene rule | PMID
(R)-2-Methylmalate hydro-lyase | D-Citramalate ⇌ H2O + Citraconate | cytosol | 4.2.1.35 | - | -
rxn02751 | H2O + Citraconate ⇌ D-erythro-3-Methylmalate | cytosol | - | - | -
2-Isopropylmalate hydro-lyase | 2-Isopropylmalate ⇌ H2O + 2-Isopropylmaleate | cytosol | 4.2.1.33 | - | -
3-Isopropylmalate hydro-lyase | 3-Isopropylmalate ⇌ H2O + 2-Isopropylmaleate | cytosol | 4.2.1.33 | - | -
2-aceto-2-hydroxybutanoate synthase | Pyruvate + H+ + 2-Oxobutyrate → CO2 + 2-Aceto-2-hydroxybutanoate | cytosol | 4.1.3.18 | - | -